Cell Envelope Biosynthesis in Lachnoanaerobaculum saburreum DNF00896
Subsystem of EMBL GEMs Lachnoanaerobaculum saburreum DNF00896, a genome-scale metabolic model of Lachnoanaerobaculum saburreum DNF00896. It holds 100 reactions and 35 genes.
The model file names no subsystems; reactions are grouped by the subsystem or pathway that their identifiers have in BiGG, VMH, KEGG or MetaCyc, so a group may be only a fragment of its pathway.

1. 3-oxoacyl-[acyl-carrier-protein] reductase (n-C4:0) (3OAR40), EC 1.1.1.100
   Acetoacetyl-ACP + H+ + NADPH <-> (3R)-3-Hydroxyacyl-[acyl-carrier protein] + NADP+  (cytosol)
   Genes: WP_060931218.1 or WP_060931316.1

2. 3-hydroxyacyl-[acyl-carrier-protein] dehydratase (n-C4:0) (3HAD40), EC 4.2.1.58
   (3R)-3-Hydroxyacyl-[acyl-carrier protein] -> But-2-enoyl-[acyl-carrier protein] + H2O  (cytosol)
   Genes: WP_060931313.1

3. Enoyl-[acyl-carrier-protein] reductase (NADH) (n-C4:0) (EAR40x), EC 2.3.1.-
   But-2-enoyl-[acyl-carrier protein] + H+ + NADH -> Butyryl-ACP (n-C4:0ACP) + NAD+  (cytosol)
   Genes: WP_060931318.1

4. 3-oxoacyl-[acyl-carrier-protein] synthase (n-C6:0) (3OAS60), EC 2.3.1.86
   Butyryl-ACP (n-C4:0ACP) + H+ + Malonyl-[acyl-carrier protein] -> 3-Oxohexanoyl-[acyl-carrier protein] + Acyl carrier protein + CO2  (cytosol)
   Genes: WP_060931315.1 or WP_060931319.1

5. 3-oxoacyl-[acyl-carrier-protein] reductase (n-C6:0) (3OAR60), EC 2.3.1.86
   3-Oxohexanoyl-[acyl-carrier protein] + H+ + NADPH <-> (R)-3-Hydroxyhexanoyl-[acyl-carrier protein] + NADP+  (cytosol)
   Genes: WP_060931218.1 or WP_060931316.1

6. 3-hydroxyacyl-[acyl-carrier-protein] dehydratase (n-C6:0) (3HAD60), EC 4.2.1.59
   (R)-3-Hydroxyhexanoyl-[acyl-carrier protein] -> H2O + Trans-Hex-2-enoyl-[acyl-carrier protein]  (cytosol)
   Genes: WP_060931313.1

7. Enoyl-[acyl-carrier-protein] reductase (NADH) (n-C6:0) (EAR60x), EC 2.3.1.-
   H+ + NADH + Trans-Hex-2-enoyl-[acyl-carrier protein] -> Hexanoyl-ACP (n-C6:0ACP) + NAD+  (cytosol)
   Genes: WP_060931318.1

8. 3-oxoacyl-[acyl-carrier-protein] synthase (n-C8:0) (3OAS80), EC 2.3.1.86
   H+ + Hexanoyl-ACP (n-C6:0ACP) + Malonyl-[acyl-carrier protein] -> 3-Oxooctanoyl-[acyl-carrier protein] + Acyl carrier protein + CO2  (cytosol)
   Genes: WP_060931315.1 or WP_060931319.1

9. 3-oxoacyl-[acyl-carrier-protein] reductase (n-C8:0) (3OAR80), EC 2.3.1.86
   3-Oxooctanoyl-[acyl-carrier protein] + H+ + NADPH <-> (R)-3-Hydroxyoctanoyl-[acyl-carrier protein] + NADP+  (cytosol)
   Genes: WP_060931218.1 or WP_060931316.1

10. 3-hydroxyacyl-[acyl-carrier-protein] dehydratase (n-C8:0) (3HAD80), EC 4.2.1.59
   (R)-3-Hydroxyoctanoyl-[acyl-carrier protein] -> H2O + Trans-Oct-2-enoyl-[acyl-carrier protein]  (cytosol)
   Genes: WP_060931313.1

11. Enoyl-[acyl-carrier-protein] reductase (NADH) (n-C8:0) (EAR80x), EC 2.3.1.-
   H+ + NADH + Trans-Oct-2-enoyl-[acyl-carrier protein] -> NAD+ + Octanoyl-ACP (n-C8:0ACP)  (cytosol)
   Genes: WP_060931318.1

12. 3-oxoacyl-[acyl-carrier-protein] synthase (n-C10:0) (3OAS100), EC 2.3.1.86
   H+ + Malonyl-[acyl-carrier protein] + Octanoyl-ACP (n-C8:0ACP) -> 3-Oxodecanoyl-[acyl-carrier protein] + Acyl carrier protein + CO2  (cytosol)
   Genes: WP_060931315.1 or WP_060931319.1

13. 3-oxoacyl-[acyl-carrier-protein] reductase (n-C10:0) (3OAR100), EC 2.3.1.86
   3-Oxodecanoyl-[acyl-carrier protein] + H+ + NADPH <-> (R)-3-Hydroxydecanoyl-[acyl-carrier protein] + NADP+  (cytosol)
   Genes: WP_060931218.1 or WP_060931316.1

14. 3-hydroxyacyl-[acyl-carrier-protein] dehydratase (n-C10:0) (3HAD100), EC 4.2.1.59
   (R)-3-Hydroxydecanoyl-[acyl-carrier protein] -> H2O + Trans-Dec-2-enoyl-[acyl-carrier protein]  (cytosol)
   Genes: WP_060931313.1

15. Enoyl-[acyl-carrier-protein] reductase (NADH) (n-C10:0) (EAR100x), EC 2.3.1.-
   H+ + NADH + Trans-Dec-2-enoyl-[acyl-carrier protein] -> Decanoyl-ACP (n-C10:0ACP) + NAD+  (cytosol)
   Genes: WP_060931318.1

16. 3-oxoacyl-[acyl-carrier-protein] synthase (n-C12:0) (3OAS120), EC 2.3.1.86
   Decanoyl-ACP (n-C10:0ACP) + H+ + Malonyl-[acyl-carrier protein] -> 3-Oxododecanoyl-[acyl-carrier protein] + Acyl carrier protein + CO2  (cytosol)
   Genes: WP_060931315.1 or WP_060931319.1

17. 3-oxoacyl-[acyl-carrier-protein] reductase (n-C12:0) (3OAR120), EC 2.3.1.86
   3-Oxododecanoyl-[acyl-carrier protein] + H+ + NADPH <-> (R)-3-Hydroxydodecanoyl-[acyl-carrier protein] + NADP+  (cytosol)
   Genes: WP_060931218.1 or WP_060931316.1

18. 3-hydroxyacyl-[acyl-carrier-protein] dehydratase (n-C12:0) (3HAD120), EC 4.2.1.59
   (R)-3-Hydroxydodecanoyl-[acyl-carrier protein] -> H2O + Trans-Dodec-2-enoyl-[acyl-carrier protein]  (cytosol)
   Genes: WP_060931313.1

19. Enoyl-[acyl-carrier-protein] reductase (NADH) (n-C12:0) (EAR120x), EC 2.3.1.-
   H+ + NADH + Trans-Dodec-2-enoyl-[acyl-carrier protein] -> Dodecanoyl-ACP (n-C12:0ACP) + NAD+  (cytosol)
   Genes: WP_060931318.1

20. 3-oxoacyl-[acyl-carrier-protein] synthase (n-C14:0) (3OAS140), EC 2.3.1.86
   Dodecanoyl-ACP (n-C12:0ACP) + H+ + Malonyl-[acyl-carrier protein] -> 3-Oxotetradecanoyl-[acyl-carrier protein] + Acyl carrier protein + CO2  (cytosol)
   Genes: WP_060931315.1 or WP_060931319.1

21. 3-oxoacyl-[acyl-carrier-protein] reductase (n-C14:0) (3OAR140), EC 2.3.1.86
   3-Oxotetradecanoyl-[acyl-carrier protein] + H+ + NADPH <-> (R)-3-Hydroxytetradecanoyl-[acyl-carrier protein] + NADP+  (cytosol)
   Genes: WP_060931218.1 or WP_060931316.1

22. 3-hydroxyacyl-[acyl-carrier-protein] dehydratase (n-C14:0) (3HAD140), EC 4.2.1.59
   (R)-3-Hydroxytetradecanoyl-[acyl-carrier protein] -> H2O + Trans-Tetradec-2-enoyl-[acyl-carrier protein]  (cytosol)
   Genes: WP_060931313.1

23. Enoyl-[acyl-carrier-protein] reductase (NADH) (n-C14:0) (EAR140x), EC 2.3.1.-
   H+ + NADH + Trans-Tetradec-2-enoyl-[acyl-carrier protein] -> Myristoyl-ACP (n-C14:0ACP) + NAD+  (cytosol)
   Genes: WP_060931318.1

24. 3-oxoacyl-[acyl-carrier-protein] synthase (n-C16:0) (3OAS160), EC 2.3.1.86
   H+ + Malonyl-[acyl-carrier protein] + Myristoyl-ACP (n-C14:0ACP) -> 3-Oxohexadecanoyl-[acyl-carrier protein] + Acyl carrier protein + CO2  (cytosol)
   Genes: WP_060931315.1 or WP_060931319.1

25. 3-oxoacyl-[acyl-carrier-protein] reductase (n-C16:0) (3OAR160), EC 2.3.1.86
   3-Oxohexadecanoyl-[acyl-carrier protein] + H+ + NADPH <-> R-3-hydroxypalmitoyl-[acyl-carrier protein] + NADP+  (cytosol)
   Genes: WP_060931218.1 or WP_060931316.1

26. 3-hydroxyacyl-[acyl-carrier-protein] dehydratase (n-C16:0) (3HAD160), EC 4.2.1.59
   R-3-hydroxypalmitoyl-[acyl-carrier protein] -> H2O + Trans-Hexadec-2-enoyl-[acyl-carrier protein]  (cytosol)
   Genes: WP_060931313.1

27. Enoyl-[acyl-carrier-protein] reductase (NADH) (n-C16:0) (EAR160x), EC 1.3.1.9
   H+ + NADH + Trans-Hexadec-2-enoyl-[acyl-carrier protein] -> NAD+ + Palmitoyl-ACP (n-C16:0ACP)  (cytosol)
   Genes: WP_060931318.1

28. 3-oxoacyl-[acyl-carrier-protein] synthase (n-C18:0) (3OAS180), EC 2.3.1.41
   H+ + Malonyl-[acyl-carrier protein] + Palmitoyl-ACP (n-C16:0ACP) -> 3-Oxooctadecanoyl-[acyl-carrier protein] + Acyl carrier protein + CO2  (cytosol)
   Genes: WP_060931315.1 or WP_060931319.1

29. 3-oxoacyl-[acyl-carrier-protein] reductase (n-C18:0) (3OAR180), EC 1.1.1.100
   3-Oxooctadecanoyl-[acyl-carrier protein] + H+ + NADPH <-> (R)-3-Hydroxyoctadecanoyl-[acyl-carrier protein] + NADP+  (cytosol)
   Genes: WP_060931218.1 or WP_060931316.1

30. 3-hydroxyacyl-[acyl-carrier-protein] dehydratase (n-C18:0) (3HAD180), EC 4.2.1.61
   (R)-3-Hydroxyoctadecanoyl-[acyl-carrier protein] -> H2O + Trans-octadec-2-enoyl-[acyl-carrier protein]  (cytosol)
   Genes: WP_060931313.1

31. Enoyl-[acyl-carrier-protein] reductase (NADH) (n-C18:0) (EAR180x), EC 1.3.1.9
   H+ + NADH + Trans-octadec-2-enoyl-[acyl-carrier protein] -> NAD+ + Octadecanoyl-ACP (n-C18:0ACP)  (cytosol)
   Genes: WP_060931318.1

32. Acyl-[acyl-carrier-protein] synthetase  (n-C16:1) (AACPS4)
   Acyl carrier protein + ATP + Hexadecenoate (n-C16:1) -> AMP + Cis-hexadec-9-enoyl-[acyl-carrier protein] (n-C16:1) + Diphosphate  (cytosol)

33. 3-oxoacyl-[acyl-carrier-protein] synthase (n-C18:1) (3OAS181), EC 2.3.1.179
   H+ + Cis-hexadec-9-enoyl-[acyl-carrier protein] (n-C16:1) + Malonyl-[acyl-carrier protein] -> 3-oxo-cis-vacc-11-enoyl-[acyl-carrier protein] + Acyl carrier protein + CO2  (cytosol)
   Genes: WP_060931315.1 or WP_060931319.1

34. 3-oxoacyl-[acyl-carrier-protein] reductase (n-C18:1) (3OAR181), EC 1.1.1.100
   3-oxo-cis-vacc-11-enoyl-[acyl-carrier protein] + H+ + NADPH -> (R)-3-hydroxy-cis-vacc-11-enoyl-[acyl-carrier protein] + NADP+  (cytosol)
   Genes: WP_060931218.1 or WP_060931316.1

35. 3-hydroxyacyl-[acyl-carrier-protein] dehydratase (n-C18:1) (3HAD181), EC 4.2.1.61
   (R)-3-hydroxy-cis-vacc-11-enoyl-[acyl-carrier protein] -> H2O + Trans-3-cis-11-vacceoyl-[acyl-carrier protein]  (cytosol)
   Genes: WP_060931313.1

36. Enoyl-[acyl-carrier-protein] reductase (NADH) (n-C18:1) (EAR181x), EC 1.3.1.9
   H+ + NADH + Trans-3-cis-11-vacceoyl-[acyl-carrier protein] -> NAD+ + Cis-octadec-11-enoyl-[acyl-carrier protein] (n-C18:1)  (cytosol)
   Genes: WP_060931318.1

37. Acyl-[acyl-carrier-protein] synthetase  (n-C18:1) (AACPS5)
   Acyl carrier protein + ATP + Octadecenoate (n-C18:1) -> AMP + Cis-octadec-11-enoyl-[acyl-carrier protein] (n-C18:1) + Diphosphate  (cytosol)

38. Acyl-[acyl-carrier-protein] synthetase  (n-C18:0) (AACPS6), EC 6.2.1.20
   Acyl carrier protein + ATP + Octadecanoate (n-C18:0) -> AMP + Octadecanoyl-ACP (n-C18:0ACP) + Diphosphate  (cytosol)

39. Acyl-[acyl-carrier-protein] synthetase  (n-C10:0) (AACPS8), EC 6.2.1.20
   Acyl carrier protein + ATP + Decanoate (n-C10:0) -> AMP + Decanoyl-ACP (n-C10:0ACP) + Diphosphate  (cytosol)

40. Trans-2-decenoyl-ACP isomerase (T2DECAI)
   Trans-Dec-2-enoyl-[acyl-carrier protein] <-> Cis-dec-3-enoyl-[acyl-carrier protein] (n-C10:1)  (cytosol)

41. 3-oxoacyl-[acyl-carrier-protein] synthase (n-C12:1) (3OAS121), EC 2.3.1.41
   Cis-dec-3-enoyl-[acyl-carrier protein] (n-C10:1) + H+ + Malonyl-[acyl-carrier protein] -> 3-oxo-cis-dodec-5-enoyl-[acyl-carrier protein] + Acyl carrier protein + CO2  (cytosol)
   Genes: WP_060931315.1 or WP_060931319.1

42. 3-oxoacyl-[acyl-carrier-protein] reductase (n-C12:1) (3OAR121), EC 1.1.1.100
   3-oxo-cis-dodec-5-enoyl-[acyl-carrier protein] + H+ + NADPH -> (R)-3-hydroxy-cis-dodec-5-enoyl-[acyl-carrier protein] + NADP+  (cytosol)
   Genes: WP_060931218.1 or WP_060931316.1

43. 3-hydroxyacyl-[acyl-carrier-protein] dehydratase (n-C12:1) (3HAD121), EC 4.2.1.61
   (R)-3-hydroxy-cis-dodec-5-enoyl-[acyl-carrier protein] -> H2O + Trans-3-cis-5-dodecenoyl-[acyl-carrier protein]  (cytosol)
   Genes: WP_060931313.1

44. Enoyl-[acyl-carrier-protein] reductase (NADH) (n-C12:1) (EAR121x), EC 1.3.1.9
   H+ + NADH + Trans-3-cis-5-dodecenoyl-[acyl-carrier protein] -> Cis-dodec-5-enoyl-[acyl-carrier protein] (n-C12:1) + NAD+  (cytosol)
   Genes: WP_060931318.1

45. 3-oxoacyl-[acyl-carrier-protein] synthase (n-C14:1) (3OAS141), EC 2.3.1.41
   Cis-dodec-5-enoyl-[acyl-carrier protein] (n-C12:1) + H+ + Malonyl-[acyl-carrier protein] -> 3-oxo-cis-myristol-7-eoyl-[acyl-carrier protein] + Acyl carrier protein + CO2  (cytosol)
   Genes: WP_060931315.1 or WP_060931319.1

46. 3-oxoacyl-[acyl-carrier-protein] reductase (n-C14:1) (3OAR141), EC 1.1.1.100
   3-oxo-cis-myristol-7-eoyl-[acyl-carrier protein] + H+ + NADPH -> (R)-3-hydroxy-cis-myristol-7-eoyl-[acyl-carrier protein] + NADP+  (cytosol)
   Genes: WP_060931218.1 or WP_060931316.1

47. 3-hydroxyacyl-[acyl-carrier-protein] dehydratase (n-C14:1) (3HAD141), EC 4.2.1.61
   (R)-3-hydroxy-cis-myristol-7-eoyl-[acyl-carrier protein] -> H2O + Trans-3-cis-7-myristoleoyl-[acyl-carrier protein]  (cytosol)
   Genes: WP_060931313.1

48. Enoyl-[acyl-carrier-protein] reductase (NADH) (n-C14:1) (EAR141x), EC 1.3.1.9
   H+ + NADH + Trans-3-cis-7-myristoleoyl-[acyl-carrier protein] -> NAD+ + Cis-tetradec-7-enoyl-[acyl-carrier protein] (n-C14:1)  (cytosol)
   Genes: WP_060931318.1

49. 3-oxoacyl-[acyl-carrier-protein] synthase (n-C16:1) (3OAS161), EC 2.3.1.41
   H+ + Malonyl-[acyl-carrier protein] + Cis-tetradec-7-enoyl-[acyl-carrier protein] (n-C14:1) -> 3-oxo-cis-palm-9-eoyl-[acyl-carrier protein] + Acyl carrier protein + CO2  (cytosol)
   Genes: WP_060931315.1 or WP_060931319.1

50. 3-oxoacyl-[acyl-carrier-protein] reductase (n-C16:1) (3OAR161), EC 1.1.1.100
   3-oxo-cis-palm-9-eoyl-[acyl-carrier protein] + H+ + NADPH -> (R)-3-hydroxy-cis-palm-9-eoyl-[acyl-carrier protein] + NADP+  (cytosol)
   Genes: WP_060931218.1 or WP_060931316.1

51. 3-hydroxyacyl-[acyl-carrier-protein] dehydratase (n-C16:1) (3HAD161), EC 4.2.1.61
   (R)-3-hydroxy-cis-palm-9-eoyl-[acyl-carrier protein] -> H2O + Trans-3-cis-9-palmitoleoyl-[acyl-carrier protein]  (cytosol)
   Genes: WP_060931313.1

52. Enoyl-[acyl-carrier-protein] reductase (NADH) (n-C16:1) (EAR161x), EC 1.3.1.9
   H+ + NADH + Trans-3-cis-9-palmitoleoyl-[acyl-carrier protein] -> Cis-hexadec-9-enoyl-[acyl-carrier protein] (n-C16:1) + NAD+  (cytosol)
   Genes: WP_060931318.1

53. Fatty-acyl-ACP hydrolase (FA141ACPHi), EC 3.1.2.14
   H2O + Cis-tetradec-7-enoyl-[acyl-carrier protein] (n-C14:1) -> Acyl carrier protein + H+ + Tetradecenoate (n-C14:1)  (cytosol)

54. D-alanine-D-alanine ligase (reversible) (ALAALAr), EC 6.3.2.4
   2 D-Alanine + ATP <-> ADP + D-Alanyl-D-alanine + H+ + Phosphate  (cytosol)
   Genes: WP_060930704.1 or WP_060932037.1

55. UDP-N-acetylmuramoyl-L-alanyl-D-glutamyl-meso-2,6-diaminopimeloyl-D-alanyl-D-alanine synthetase (UGMDDS), EC 6.3.2.10
   D-Alanyl-D-alanine + ATP + UDP-N-acetylmuramoyl-L-alanyl-D-gamma-glutamyl-meso-2,6-diaminopimelate -> ADP + H+ + Phosphate + UDP-N-acetylmuramoyl-L-alanyl-D-glutamyl-meso-2,6-diaminopimeloyl-D-alanyl-D-alanine  (cytosol)
   Genes: WP_060931863.1

56. Phospho-N-acetylmuramoyl-pentapeptide-transferase (meso-2,6-diaminopimelate) (PAPPT3), EC 2.7.8.13
   Undecaprenyl phosphate + UDP-N-acetylmuramoyl-L-alanyl-D-glutamyl-meso-2,6-diaminopimeloyl-D-alanyl-D-alanine -> Undecaprenyl-diphospho-N-acetylmuramoyl-L-alanyl-D-glutamyl-meso-2,6-diaminopimeloyl-D-alanyl-D-alanine + UMP  (cytosol)
   Genes: WP_060930501.1

57. UDP-N-acetylglucosamine-N-acetylmuramyl-(pentapeptide)pyrophosphoryl-undecaprenol N-acetylglucosamine transferase (UAGPT3), EC 2.4.1.227
   UDP-N-acetyl-D-glucosamine + Undecaprenyl-diphospho-N-acetylmuramoyl-L-alanyl-D-glutamyl-meso-2,6-diaminopimeloyl-D-alanyl-D-alanine -> H+ + Undecaprenyl-diphospho-N-acetylmuramoyl-(N-acetylglucosamine)-L-ala-D-glu-meso-2,6-diaminopimeloyl-D-ala-D-ala + UDP  (cytosol)
   Genes: WP_060931043.1

58. Fatty-acid-CoA thioesterase (decanoate) (FACOAE100), EC 3.1.2.2
   Decanoyl-CoA (n-C10:0CoA) + H2O -> CoA + Decanoate (n-C10:0) + H+  (cytosol)

59. Fatty-acid-CoA thioesterase (tetradecanoate) (FACOAE140), EC 3.1.2.2
   H2O + Tetradecanoyl-CoA (n-C14:0CoA) -> CoA + H+ + Tetradecanoate (n-C14:0)  (cytosol)
   Genes: WP_060931117.1

60. Fatty-acid-CoA thioesterase (hexadecanoate) (FACOAE160), EC 3.1.2.22
   H2O + Palmitoyl-CoA (n-C16:0CoA) -> CoA + H+ + Hexadecanoate (n-C16:0)  (cytosol)
   Genes: WP_060931117.1

61. Fatty-acid-CoA thioesterase (octadecanoate) (FACOAE180), EC 3.1.2.2
   H2O + Stearoyl-CoA (n-C18:0CoA) -> CoA + H+ + Octadecanoate (n-C18:0)  (cytosol)

62. Fatty-acid-CoA thioesterase (octadecenoate) (FACOAE181)
   H2O + Octadecenoyl-CoA (n-C18:1CoA) -> CoA + H+ + Octadecenoate (n-C18:1)  (cytosol)

63. Fatty-acid-CoA ligase (dodecanoate transport via vectoral Co-A coupling) (FACOAL120t2pp)
   ATP [cytosol] + CoA [cytosol] + Dodecanoate (n-C12:0) [periplasm] + H+ [periplasm] -> AMP [cytosol] + Dodecanoyl-CoA (n-C12:0CoA) [cytosol] + H+ [cytosol] + Diphosphate [cytosol]

64. Fatty-acid-CoA ligase (tetradecenoate transport via vectoral Co-A coupling) (FACOAL141t2pp)
   ATP [cytosol] + CoA [cytosol] + H+ [periplasm] + Tetradecenoate (n-C14:1) [periplasm] -> AMP [cytosol] + H+ [cytosol] + Diphosphate [cytosol] + Tetradecenoyl-CoA (n-C14:1CoA) [cytosol]

65. Fatty-acid-CoA ligase (hexadecenoate transport via vectoral Co-A coupling) (FACOAL161t2pp)
   ATP [cytosol] + CoA [cytosol] + H+ [periplasm] + Hexadecenoate (n-C16:1) [periplasm] -> AMP [cytosol] + H+ [cytosol] + Hexadecenoyl-CoA (n-C16:1CoA) [cytosol] + Diphosphate [cytosol]

66. Fatty-acid-CoA thioesterase (hexadecenoate) (FACOAE161)
   H2O + Hexadecenoyl-CoA (n-C16:1CoA) -> CoA + H+ + Hexadecenoate (n-C16:1)  (cytosol)
   Genes: WP_060931117.1

67. Glucosamine-1-phosphate N-acetyltransferase (G1PACT), EC 2.3.1.157
   Acetyl-CoA + D-Glucosamine 1-phosphate -> N-Acetyl-D-glucosamine 1-phosphate + CoA + H+  (cytosol)
   Genes: WP_060930989.1 or WP_060932148.1

68. UDP-N-acetylglucosamine diphosphorylase (UAGDP), EC 2.7.7.23
   N-Acetyl-D-glucosamine 1-phosphate + H+ + UTP -> Diphosphate + UDP-N-acetyl-D-glucosamine  (cytosol)
   Genes: WP_060930989.1 or WP_060932148.1

69. UDP-N-acetylglucosamine 1-carboxyvinyltransferase (UAGCVT), EC 2.5.1.7
   Phosphoenolpyruvate + UDP-N-acetyl-D-glucosamine -> Phosphate + UDP-N-acetyl-3-O-(1-carboxyvinyl)-D-glucosamine  (cytosol)
   Genes: WP_060930452.1

70. UDP-N-acetylenolpyruvoylglucosamine reductase (UAPGR), EC 1.3.1.98
   H+ + NADPH + UDP-N-acetyl-3-O-(1-carboxyvinyl)-D-glucosamine -> NADP+ + UDP-N-acetylmuramate  (cytosol)
   Genes: WP_060930825.1

71. UDP-N-acetylmuramoyl-L-alanine synthetase (UAMAS), EC 6.3.2.8
   L-Alanine + ATP + UDP-N-acetylmuramate -> ADP + H+ + Phosphate + UDP-N-acetylmuramoyl-L-alanine  (cytosol)
   Genes: WP_060930172.1

72. UDP-N-acetylmuramoyl-L-alanyl-D-glutamate synthetase (UAMAGS), EC 6.3.2.9
   ATP + D-Glutamate + UDP-N-acetylmuramoyl-L-alanine -> ADP + H+ + Phosphate + UDP-N-acetylmuramoyl-L-alanyl-D-glutamate  (cytosol)
   Genes: WP_060930502.1

73. UDP-N-acetylmuramoyl-L-alanyl-D-glutamyl-meso-2,6-diaminopimelate synthetase (UAAGDS), EC 6.3.2.13
   Meso-2,6-Diaminoheptanedioate + ATP + UDP-N-acetylmuramoyl-L-alanyl-D-glutamate -> ADP + H+ + Phosphate + UDP-N-acetylmuramoyl-L-alanyl-D-gamma-glutamyl-meso-2,6-diaminopimelate  (cytosol)
   Genes: WP_060931864.1

74. Alpha-D-glucose cytidylyltransferase (G1PCTYT), EC 2.7.7.33
   CTP + D-Glucose 1-phosphate + H+ <-> Diphosphate + CDP-glucose  (cytosol)
   Genes: WP_040458286.1

75. CDP glucose 4 6 dehydratase (CDPGLC46DH), EC 4.2.1.45
   CDP-glucose -> H2O + CDP-4-dehydro-6-deoxy-D-glucose  (cytosol)

76. CDP 4 dehydro 6 deoxyglucose reductase (CDP4D6DGLCRx)
   H+ + NADH + CDP-4-dehydro-6-deoxy-D-glucose -> H2O + NAD+ + CDP-4-dehydro-3-6-dideoxy-D-glucose  (cytosol)

77. CDP abequose synthase (CDPABEQS)
   H+ + NADH + CDP-4-dehydro-3-6-dideoxy-D-glucose -> NAD+ + CDP-abequose  (cytosol)

78. Glucose-1-phosphate thymidylyltransferase (G1PTT), EC 2.7.7.24
   DTTP + D-Glucose 1-phosphate + H+ -> DTDPglucose + Diphosphate  (cytosol)
   Genes: WP_040458286.1 or WP_060930181.1 or WP_060930858.1

79. DTDPglucose 4,6-dehydratase (TDPGDH), EC 4.2.1.46
   DTDPglucose -> DTDP-4-dehydro-6-deoxy-D-glucose + H2O  (cytosol)
   Genes: WP_060930178.1 or WP_060930182.1 or WP_060930701.1 or WP_060930857.1

80. DTDP-4-dehydrorhamnose 3,5-epimerase (TDPDRE), EC 5.1.3.13
   DTDP-4-dehydro-6-deoxy-D-glucose -> DTDP-4-dehydro-6-deoxy-L-mannose  (cytosol)
   Genes: WP_060930762.1

81. DTDP-4-dehydrorhamnose reductase (TDPDRR), EC 1.1.1.133
   DTDP-4-dehydro-6-deoxy-L-mannose + H+ + NADPH -> DTDP-L-rhamnose + NADP+  (cytosol)
   Genes: WP_060930856.1

82. UTP-glucose-1-phosphate uridylyltransferase (irreversible) (GALUi), EC 2.7.7.9
   D-Glucose 1-phosphate + H+ + UTP -> Diphosphate + UDPglucose  (cytosol)
   Genes: WP_060930989.1

83. UDPglucose 6-dehydrogenase (UDPGD), EC 1.1.1.22
   H2O + 2 NAD+ + UDPglucose -> 3 H+ + 2 NADH + UDP-D-glucuronate  (cytosol)
   Genes: WP_060930715.1

84. Glutamine-fructose-6-phosphate transaminase (GF6PTA), EC 2.6.1.16
   D-Fructose 6-phosphate + L-Glutamine -> D-Glucosamine 6-phosphate + L-Glutamate  (cytosol)
   Genes: WP_060930383.1

85. Phosphoglucosamine mutase (PGAMT), EC 5.4.2.10
   D-Glucosamine 1-phosphate <-> D-Glucosamine 6-phosphate  (cytosol)
   Genes: WP_060930855.1

86. Glutamate racemase (GLUR), EC 5.1.1.3
   D-Glutamate <-> L-Glutamate  (cytosol)
   Genes: WP_060932075.1

87. Murein D,D-carboxypeptidase (murein5p3p) (periplasm) (MDDCP5ex), EC 3.4.16.4
   H2O + Two linked disacharide pentapeptide and tripeptide murein units (uncrosslinked, middle of chain) -> D-Alanine + Two linked disacharide tetrapeptide and tripeptide murein units (uncrosslinked, middle of chain)  (extracellular space)
   Genes: WP_060930717.1

88. Murein polymerizing transglycosylase (MPTGex)
   2 Undecaprenyl-diphospho-N-acetylmuramoyl-(N-acetylglucosamine)-L-ala-D-glu-meso-2,6-diaminopimeloyl-D-ala-D-ala -> 2 H+ + Two linked disacharide pentapeptide murein units (uncrosslinked, middle of chain) + 2 Undecaprenyl diphosphate  (extracellular space)
   Genes: WP_060932284.1

89. Murein crosslinking transpeptidase 1A:(A2pm->D-ala) (periplasm) (MCTP1Aex)
   Two linked disacharide pentapeptide murein units (uncrosslinked, middle of chain) -> D-Alanine + Two disacharide linked murein units, pentapeptide crosslinked tetrapeptide (A2pm->D-ala) (middle of chain)  (extracellular space)
   Genes: WP_060932284.1

90. Murein D,D-carboxypeptidase (murein5px4p) (periplasm) (MDDCP1ex), EC 3.4.16.4
   H2O + Two disacharide linked murein units, pentapeptide crosslinked tetrapeptide (A2pm->D-ala) (middle of chain) -> D-Alanine + Two disacharide linked murein units, tetrapeptide corsslinked tetrapeptide (A2pm->D-ala) (middle of chain)  (extracellular space)
   Genes: WP_060930717.1

91. Murein crosslinking transpeptidase 1B:(A2pm->A2pm) (periplasm) (MCTP1Bex)
   Two linked disacharide pentapeptide murein units (uncrosslinked, middle of chain) -> D-Alanyl-D-alanine + Two disacharide linked murein units, pentapeptide corsslinked tripeptide (A2pm->A2pm) (middle of chain)  (extracellular space)
   Genes: WP_060932284.1

92. Murein D,D-carboxypeptidase (murein5p5p) (periplasm) (MDDCP3ex), EC 3.4.16.4
   H2O + Two linked disacharide pentapeptide murein units (uncrosslinked, middle of chain) -> D-Alanine + Two linked disacharide pentapeptide and tetrapeptide murein units (uncrosslinked, middle of chain)  (extracellular space)
   Genes: WP_060930717.1

93. Murein D,D-carboxypeptidase (murein5p4p) (periplasm) (MDDCP4ex), EC 3.4.16.4
   H2O + Two linked disacharide pentapeptide and tetrapeptide murein units (uncrosslinked, middle of chain) -> D-Alanine + Two linked disacharide tetrapeptide murein units (uncrosslinked, middle of chain)  (extracellular space)
   Genes: WP_060930717.1

94. Murein polymerizing transglycosylase 2 (three linked units) (MPTG2ex)
   Two linked disacharide pentapeptide murein units (uncrosslinked, middle of chain) + Undecaprenyl-diphospho-N-acetylmuramoyl-(N-acetylglucosamine)-L-ala-D-glu-meso-2,6-diaminopimeloyl-D-ala-D-ala -> H+ + Three linked disacharide pentapeptide murein units (uncrosslinked, middle of chain) + Undecaprenyl diphosphate  (extracellular space)
   Genes: WP_060932284.1

95. Murein crosslinking transpeptidase 1A:(A2pm->D-ala) (periplasm) (MCTP2Aex)
   Three linked disacharide pentapeptide murein units (uncrosslinked, middle of chain) -> 2 D-Alanine + Three disacharide linked murein units (pentapeptide crosslinked tetrapeptide (A2pm->D-ala) tetrapeptide corsslinked tetrapeptide (A2pm->D-ala)) (middle of chain)  (extracellular space)
   Genes: WP_060932284.1

96. Murein D,D-carboxypeptidase (murein5px4px4p) (periplasm) (MDDCP2ex), EC 3.4.16.4
   H2O + Three disacharide linked murein units (pentapeptide crosslinked tetrapeptide (A2pm->D-ala) tetrapeptide corsslinked tetrapeptide (A2pm->D-ala)) (middle of chain) -> D-Alanine + Three disacharide linked murein units (tetrapeptide crosslinked tetrapeptide (A2pm->D-ala) & tetrapeptide corsslinked tetrapeptide (A2pm->D-ala)) (middle of chain)  (extracellular space)
   Genes: WP_060930717.1

97. Undecaprenyl-diphosphatase (periplasm) (UDCPDPex)
   H2O + Undecaprenyl diphosphate -> H+ + Phosphate + Undecaprenyl phosphate  (extracellular space)
   Genes: WP_009445228.1

98. Undecaprenyl phosphate transport (external to cytoplasm) (UDCPPtexi)
   Undecaprenyl phosphate [extracellular space] -> Undecaprenyl phosphate [cytosol]

99. O-antigen Acetyl-Transferase (OACT)
   Acetyl-CoA + Undecaprenyl diphosphate galactose-rhamnose-mannose-abequose -> CoA + Undecaprenyl diphosphate galactose-rhamnose-mannose-abequose-acetyl  (cytosol)

100. Undecaprenyl-diphosphatase (UDCPDP)
   H2O + Undecaprenyl diphosphate -> H+ + Phosphate + Undecaprenyl phosphate  (cytosol)
   Genes: WP_009445228.1

Genes: WP_060931313.1, WP_060931218.1, WP_060931316.1, WP_060931315.1, WP_060931319.1, WP_060930704.1, WP_060932037.1, WP_060931318.1, WP_060931117.1, WP_060930989.1, WP_060932148.1, WP_040458286.1, WP_060930181.1, WP_060930858.1, WP_060930383.1, WP_060932075.1, WP_060932284.1, WP_060930717.1, WP_060930501.1, WP_060930855.1, WP_060930762.1, WP_060930856.1, WP_060930178.1, WP_060930182.1, WP_060930701.1, WP_060930857.1, WP_060931864.1, WP_060930452.1, WP_060931043.1, WP_060930502.1, WP_060930172.1, WP_060930825.1, WP_009445228.1, WP_060930715.1, WP_060931863.1